Model Exported from COBRA Toolbox (emilpaulitz/PCM): Vitamin B6 metabolism
Organism: Arabidopsis thaliana
9 reactions and 3 genes.

- H2O, water + O2, oxygen + H+, proton + Pyridoxamine phosphate => Ammonia + Hydrogen peroxide + Pyridoxal phosphate in the chloroplast. pyridoxamine-5'-phosphate:oxygen oxidoreductase (deaminating) (EC 1.4.3.5), encoded by PPOX [At5g49970]. Imported from aragem model, gpr from Uniprot
- H2O, water + Pyridoxal phosphate <=> Orthophosphate + 2 H+, proton + Pyridoxal in the chloroplast. pyridoxal-5'-phosphate phosphohydrolase (EC 3.1.3.74), encoded by AT2G33255 [At2g33255].
- NADP+ + Pyridoxine <=> NADPH + H+, proton + Pyridoxal in the chloroplast. pyridoxine:NADP+ 4-oxidoreductase (EC 1.1.1.65), encoded by PLR1 [At5g53580]. Imported from aragem model, gpr from Uniprot
- Adenosine 5-triphosphate + H+, proton + Pyridoxal => Adenosine 5-diphosphate + Pyridoxal phosphate in the chloroplast. ATP:pyridoxal 5'-phosphotransferase (EC 2.7.1.35), no gene assigned. Imported from aragem model, gpr from Uniprot
- Adenosine 5-triphosphate + H+, proton + Pyridoxine => Adenosine 5-diphosphate + Pyridoxine phosphate in the chloroplast. ATP:pyridoxine 5'-phosphotransferase (EC 2.7.1.35), no gene assigned. Imported from aragem model, gpr from Uniprot
- O2, oxygen + Pyridoxine phosphate => Hydrogen peroxide + Pyridoxal phosphate in the chloroplast. pyridoxine 5'-phosphate:oxygen oxidoreductase (EC 1.4.3.5), encoded by PPOX [At5g49970]. Imported from aragem model, gpr from Uniprot
- H2O, water + Pyridoxine phosphate => Orthophosphate + 2 H+, proton + Pyridoxine in the chloroplast. pyridoxine-5'-phosphate phosphohydrolase (EC 3.1.3.74), no gene assigned. Imported from aragem model, gpr from Uniprot
- Adenosine 5-triphosphate + H+, proton + Pyridoxamine => Adenosine 5-diphosphate + Pyridoxamine phosphate in the chloroplast. ATP:pyridoxal 5'-phosphotransferase (EC 2.7.1.35), no gene assigned. Imported from aragem model, gpr from Uniprot
- H2O, water + O2, oxygen + H+, proton + Pyridoxamine <=> Ammonia + Hydrogen peroxide + Pyridoxal in the chloroplast. pyridoxamine:oxygen oxidoreductase (deaminating) (EC 1.4.3.5), encoded by PPOX [At5g49970].

Genes: PPOX, PLR1, AT2G33255